# Cationic antimicrobial peptide (CAMP) resistance - Gordonia sp. YC-JH1
KEGG pathway goc01503
Organism: Gordonia sp. YC-JH1 (Prokaryotes > Bacteria > Actinomycetota > Gordonia)
Projected from a reference pathway through KEGG orthologs, so not all of it need apply to this organism.
Class: Human Diseases > Drug resistance: antimicrobial

[Genes]
CXX93_03040: N-acetylmuramoyl-L-alanine amidase [K01448; EC 3.5.1.28]
CXX93_08110: cell wall hydrolase [K01448; EC 3.5.1.28]
CXX93_15650: serine protease [K04771; EC 3.4.21.107]
CXX93_02795: peptidylprolyl isomerase [K03767; EC 5.2.1.8]
